One subsystem of EMBL GEMs Bacillus licheniformis DSM 13 ATCC 14580 ATCC 14580 DSM 13, a genome-scale metabolic model of Bacillus licheniformis DSM 13 ATCC 14580 ATCC 14580 DSM 13: 42 reactions and 55 genes.
The model file names no subsystems; reactions are grouped by the subsystem or pathway that their identifiers have in BiGG, VMH, KEGG or MetaCyc, so a group may be only a fragment of its pathway.

1. 4 aminobutyrate reversible transport in via proton symport
   4-Aminobutanoate [extracellular space] + H+ [extracellular space] ⇌ 4-Aminobutanoate [cytosol] + H+ [cytosol]
   Genes: SR852_RS06620 [WP_011198332_1]

2. Acetaldehyde reversible transport
   Acetaldehyde [extracellular space] ⇌ Acetaldehyde [cytosol]
   Genes: none (spontaneous)

3. 2 oxoglutarate reversible transport via symport
   2-Oxoglutarate [extracellular space] + H+ [extracellular space] ⇌ 2-Oxoglutarate [cytosol] + H+ [cytosol]
   Genes: SR852_RS21055 [WP_011197641_1]

4. L alanine reversible transport via proton symport
   L-Alanine [extracellular space] + H+ [extracellular space] ⇌ L-Alanine [cytosol] + H+ [cytosol]
   Genes: SR852_RS20870 [WP_003179786_1] or SR852_RS14555 [WP_003182301_1] or SR852_RS20980 [WP_009329067_1] or SR852_RS01690 [WP_011197508_1]

5. Alanine-Sodium symporter
   L-Alanine [extracellular space] + Sodium [extracellular space] → L-Alanine [cytosol] + Sodium [cytosol]
   Genes: SR852_RS20870 [WP_003179786_1]

6. D arabinose reversible transport
   D Arabinose [extracellular space] ⇌ D Arabinose [cytosol]

7. L arganine reversible transport via proton symport
   L-Arginine [extracellular space] + H+ [extracellular space] → L-Arginine [cytosol] + H+ [cytosol]
   Genes: WP_003178877.1 or SR852_RS07360 [WP_003185182_1]

8. ARGtiDF
   L-Arginine [extracellular space] ⇌ L-Arginine [cytosol]
   Genes: SR852_RS15155 [WP_011197992_1]

9. Benzoate transport (diffusion)
   Benzoate [extracellular space] ⇌ Benzoate [cytosol]
   Genes: none (spontaneous)

10. Lysine/Cadaverine antiporter
   1,5-Diaminopentane [cytosol] + H+ [extracellular space] + L-Lysine [extracellular space] → H+ [cytosol] + L-Lysine [cytosol] + 1,5-Diaminopentane [extracellular space]

11. LYStiDF
   L-Lysine [extracellular space] ⇌ L-Lysine [cytosol]
   Genes: SR852_RS15155 [WP_011197992_1]

12. Citrate reversible transport via symport
   Citrate [extracellular space] + H+ [extracellular space] → Citrate [cytosol] + H+ [cytosol]
   Genes: cimH [WP_011198435_1]

13. CO2 transporter via diffusion
   CO2 [extracellular space] ⇌ CO2 [cytosol]
   Genes: none (spontaneous)

14. Carnitine/butyrobetaine antiporter
   Gamma-butyrobetaine [cytosol] + L-Carnitine [extracellular space] → L-Carnitine [cytosol] + Gamma-butyrobetaine [extracellular space]

15. Deoxycytidine transport in via proton symport
   Deoxycytidine [extracellular space] + H+ [extracellular space] → Deoxycytidine [cytosol] + H+ [cytosol]
   Genes: SR852_RS03870 [WP_003177771_1] or SR852_RS07960 [WP_003184940_1] or SR852_RS04035 [WP_003186496_1]

16. Deoxyribose transport via ABC system
   ATP [cytosol] + H2O [cytosol] + Deoxyribose [extracellular space] → ADP [cytosol] + H+ [cytosol] + Phosphate [cytosol] + Deoxyribose [cytosol]
   Genes: rbsD [WP_003185838_1] and rbsC [WP_003185842_1] and rbsB [WP_003185844_1] and SR852_RS05765 [WP_009329702_1]

17. Ethanolamine transport via diffusion  extracellular
   Ethanolamine [extracellular space] ⇌ Ethanolamine [cytosol]

18. D-glucose transport in via proton symport
   D-Glucose [extracellular space] + H+ [extracellular space] → D-Glucose [cytosol] + H+ [cytosol]
   Genes: SR852_RS05280 [WP_011198389_1]

19. Glycolate transport via proton symport, reversible
   Glycolate [extracellular space] + H+ [extracellular space] ⇌ Glycolate [cytosol] + H+ [cytosol]
   Genes: lutP [WP_003185487_1] or SR852_RS01220 [WP_026080770_1]

20. Glycerol transport via channel
   Glycerol [cytosol] ⇌ Glycerol [extracellular space]
   Genes: SR852_RS20015 [WP_003180086_1]

21. Glycine reversible transport via proton symport
   Glycine [extracellular space] + H+ [extracellular space] ⇌ Glycine [cytosol] + H+ [cytosol]
   Genes: SR852_RS01945 [WP_003178482_1] or SR852_RS20870 [WP_003179786_1] or SR852_RS00090 [WP_011197581_1]

22. Guanine reversible transport via proton symport
   Guanine [extracellular space] + H+ [extracellular space] → Guanine [cytosol] + H+ [cytosol]
   Genes: SR852_RS09160 [WP_003184498_1] or SR852_RS21520 [WP_011197610_1]

23. H2O transport via diffusion
   H2O [extracellular space] ⇌ H2O [cytosol]
   Genes: none (spontaneous)

24. H2St
   Hydrogen sulfide [extracellular space] ⇌ Hydrogen sulfide [cytosol]
   Genes: none (spontaneous)

25. Hypoxanthine reversible transport via proton symport
   H+ [extracellular space] + Hypoxanthine [extracellular space] → H+ [cytosol] + Hypoxanthine [cytosol]
   Genes: SR852_RS09160 [WP_003184498_1] or SR852_RS21520 [WP_011197610_1]

26. Potassium reversible transport  via proton symport
   H+ [extracellular space] + Potassium [extracellular space] → H+ [cytosol] + Potassium [cytosol]
   Genes: SR852_RS08585 [WP_003184686_1] or SR852_RS21145 [WP_011197634_1] or (SR852_RS17400 [WP_003181050_1] and SR852_RS16560 [WP_003181388_1]) or (SR852_RS08585 [WP_003184686_1] and SR852_RS04995 [WP_011198402_1])

27. Lactose transport via proton symport
   H+ [extracellular space] + Lactose [extracellular space] ⇌ H+ [cytosol] + Lactose [cytosol]
   Genes: SR852_RS04110 [WP_009329898_1]

28. L lactate reversible transport via proton symport
   H+ [extracellular space] + L-Lactate [extracellular space] ⇌ H+ [cytosol] + L-Lactate [cytosol]
   Genes: lutP [WP_003185487_1] or SR852_RS01220 [WP_026080770_1]

29. D mannose transport in via proton symport
   H+ [extracellular space] + D-Mannose [extracellular space] → H+ [cytosol] + D-Mannose [cytosol]
   Genes: SR852_RS05280 [WP_011198389_1]

30. Sodium proton antiporter  HNA is 11
   Sodium [cytosol] + H+ [extracellular space] → H+ [cytosol] + Sodium [extracellular space]
   Genes: nhaC [WP_003180170_1] or SR852_RS18655 [WP_003180670_1] or SR852_RS15195 [WP_003181996_1] or SR852_RS08215 [WP_003184832_1] or SR852_RS08210 [WP_003184834_1] or SR852_RS08205 [WP_003184836_1] or SR852_RS08200 [WP_003184838_1] or SR852_RS08195 [WP_003184840_1] or SR852_RS08190 [WP_003184842_1] or mnhG [WP_003184844_1] or SR852_RS00410 [WP_011197565_1]

31. Sodium proton antiporter (H:NA is 1.5)
   2 Sodium [cytosol] + 3 H+ [extracellular space] → 3 H+ [cytosol] + 2 Sodium [extracellular space]
   Genes: SR852_RS08025 [WP_011198259_1]

32. Ammonia reversible transport
   Ammonium [extracellular space] ⇌ Ammonium [cytosol]
   Genes: SR852_RS05550 [WP_003185933_1] or SR852_RS19080 [WP_011197751_1] (can also be spontaneous)

33. O2 transport  diffusion
   O2 [extracellular space] ⇌ O2 [cytosol]
   Genes: none (spontaneous)

34. Phosphate reversible transport via symport
   H+ [extracellular space] + Phosphate [extracellular space] ⇌ H+ [cytosol] + Phosphate [cytosol]
   Genes: SR852_RS21165 [WP_003179667_1] or SR852_RS18135 [WP_009328723_1] or SR852_RS00620 [WP_009330168_1]

35. Pantothenate reversible transport via proton symport
   H+ [extracellular space] + (R)-Pantothenate [extracellular space] ⇌ H+ [cytosol] + (R)-Pantothenate [cytosol]
   Genes: SR852_RS04775 [WP_003186218_1]

36. L proline reversible transport via proton symport
   H+ [extracellular space] + L-Proline [extracellular space] ⇌ H+ [cytosol] + L-Proline [cytosol]
   Genes: SR852_RS01210 [WP_003178746_1] or putP [WP_003179589_1] or SR852_RS13500 [WP_003182732_1] or SR852_RS08545 [WP_003184705_1] or putP [WP_016886072_1]

37. Spermidine transport out via proton antiport
   Spermidine [cytosol] + H+ [extracellular space] → H+ [cytosol] + Spermidine [extracellular space]
   Genes: SR852_RS07780 [WP_003185013_1]

38. Succinate transport via proton symport
   H+ [extracellular space] + Succinate [extracellular space] ⇌ H+ [cytosol] + Succinate [cytosol]
   Genes: SR852_RS21055 [WP_011197641_1]

39. Thiamine transport in via proton symport
   H+ [extracellular space] + Thiamin [extracellular space] → H+ [cytosol] + Thiamin [cytosol]

40. Uridine transport in via proton symport
   H+ [extracellular space] + Uridine [extracellular space] → H+ [cytosol] + Uridine [cytosol]
   Genes: SR852_RS03870 [WP_003177771_1] or SR852_RS07960 [WP_003184940_1] or SR852_RS04035 [WP_003186496_1]

41. Ornithine transport via diffusion
   Ornithine [extracellular space] ⇌ Ornithine [cytosol]
   Genes: SR852_RS15155 [WP_011197992_1]

42. Putrescine/ornithine antiporter
   Ornithine [cytosol] + Putrescine [extracellular space] ⇌ Putrescine [cytosol] + Ornithine [extracellular space]
   Genes: SR852_RS18010 [WP_009328706_1]

Subsystem: Transport, extracellular